One subsystem of AGORA2 Blautia nov ERR1022275, a genome-scale metabolic model of Blautia nov ERR1022275, version 2.01: 18 reactions and 5 genes.

reaction | equation | compartment | EC | gene rule | PMID
Hydrolysis of L-alanyl-L-aspartate | L-alanyl-L-aspartate + H2O ⇌ L-alanine + L-aspartate | cytosol | 3.4.11.23 | (ERR1022275.contigs.RAST.CDS.2260 or ERR1022275.contigs.RAST.CDS.1377) or ERR1022275.contigs.RAST.CDS.2375 or (ERR1022275.contigs.RAST.CDS.1185 or ERR1022275.contigs.RAST.CDS.1186) | -
Hydrolysis of L-alanyl-L-glutamine | L-alanyl-L-glutamine + H2O ⇌ L-alanine + L-glutamine | cytosol | 3.4.11.23 | (ERR1022275.contigs.RAST.CDS.2260 or ERR1022275.contigs.RAST.CDS.1377) or ERR1022275.contigs.RAST.CDS.2375 or (ERR1022275.contigs.RAST.CDS.1186 or ERR1022275.contigs.RAST.CDS.1185) | -
Hydrolysis of L-alanyl-L-glutamate | L-alanyl-L-glutamate + H2O ⇌ L-alanine + L-glutamate | cytosol | 3.4.11.23 | (ERR1022275.contigs.RAST.CDS.1377 or ERR1022275.contigs.RAST.CDS.2260) or ERR1022275.contigs.RAST.CDS.2375 or (ERR1022275.contigs.RAST.CDS.1185 or ERR1022275.contigs.RAST.CDS.1186) | -
Hydrolysis of L-alanylglycine | L-alanylglycine + H2O ⇌ L-alanine + Glycine | cytosol | 3.4.11.23 | (ERR1022275.contigs.RAST.CDS.2260 or ERR1022275.contigs.RAST.CDS.1377) or ERR1022275.contigs.RAST.CDS.2375 or (ERR1022275.contigs.RAST.CDS.1185 or ERR1022275.contigs.RAST.CDS.1186) | -
Hydrolysis of L-alanyl-L-histidine | L-alanyl-L-histidine + H2O ⇌ L-alanine + L-histidine | cytosol | 3.4.11.23 | (ERR1022275.contigs.RAST.CDS.1377 or ERR1022275.contigs.RAST.CDS.2260) or ERR1022275.contigs.RAST.CDS.2375 or (ERR1022275.contigs.RAST.CDS.1186 or ERR1022275.contigs.RAST.CDS.1185) | -
Hydrolysis of L-alanyl-L-leucine | L-alanyl-L-leucine + H2O ⇌ L-alanine + L-leucine | cytosol | 3.4.11.23 | (ERR1022275.contigs.RAST.CDS.1377 or ERR1022275.contigs.RAST.CDS.2260) or ERR1022275.contigs.RAST.CDS.2375 or (ERR1022275.contigs.RAST.CDS.1186 or ERR1022275.contigs.RAST.CDS.1185) | -
Hydrolysis of L-alanyl-L-threonine | L-alanyl-L-threonine + H2O ⇌ L-alanine + L-threonine | cytosol | 3.4.11.23 | (ERR1022275.contigs.RAST.CDS.1377 or ERR1022275.contigs.RAST.CDS.2260) or ERR1022275.contigs.RAST.CDS.2375 or (ERR1022275.contigs.RAST.CDS.1185 or ERR1022275.contigs.RAST.CDS.1186) | -
Hydrolysis of L-methionyl-L-alanine | H2O + L-methionyl-L-alanine ⇌ L-alanine + L-methionine | cytosol | 3.4.11.23 | (ERR1022275.contigs.RAST.CDS.2260 or ERR1022275.contigs.RAST.CDS.1377) or ERR1022275.contigs.RAST.CDS.2375 or (ERR1022275.contigs.RAST.CDS.1185 or ERR1022275.contigs.RAST.CDS.1186) | -
Hydrolysis of Glycyl-L-methionine | Glycyl-L-methionine + H2O ⇌ Glycine + L-methionine | cytosol | 3.4.11.23 | (ERR1022275.contigs.RAST.CDS.1377 or ERR1022275.contigs.RAST.CDS.2260) or ERR1022275.contigs.RAST.CDS.2375 or (ERR1022275.contigs.RAST.CDS.1185 or ERR1022275.contigs.RAST.CDS.1186) | -
Hydrolysis of Glycyl-L-asparagine | Glycyl-L-asparagine + H2O ⇌ L-asparagine + Glycine | cytosol | 3.4.11.23 | (ERR1022275.contigs.RAST.CDS.2260 or ERR1022275.contigs.RAST.CDS.1377) or ERR1022275.contigs.RAST.CDS.2375 or (ERR1022275.contigs.RAST.CDS.1186 or ERR1022275.contigs.RAST.CDS.1185) | -
Hydrolysis of Glycyl-L-aspartate | Glycyl-L-aspartate + H2O ⇌ L-aspartate + Glycine | cytosol | 3.4.11.23 | (ERR1022275.contigs.RAST.CDS.2260 or ERR1022275.contigs.RAST.CDS.1377) or ERR1022275.contigs.RAST.CDS.2375 or (ERR1022275.contigs.RAST.CDS.1186 or ERR1022275.contigs.RAST.CDS.1185) | -
Hydrolysis of Glycyl-L-glutamine | Glycyl-L-glutamine + H2O ⇌ L-glutamine + Glycine | cytosol | 3.4.11.23 | (ERR1022275.contigs.RAST.CDS.2260 or ERR1022275.contigs.RAST.CDS.1377) or ERR1022275.contigs.RAST.CDS.2375 or (ERR1022275.contigs.RAST.CDS.1186 or ERR1022275.contigs.RAST.CDS.1185) | -
Hydrolysis of Glycyl-L-glutamate | Glycyl-L-glutamate + H2O ⇌ L-glutamate + Glycine | cytosol | 3.4.11.23 | (ERR1022275.contigs.RAST.CDS.2260 or ERR1022275.contigs.RAST.CDS.1377) or ERR1022275.contigs.RAST.CDS.2375 or (ERR1022275.contigs.RAST.CDS.1185 or ERR1022275.contigs.RAST.CDS.1186) | -
Hydrolysis of Glycylleucine | Glycylleucine + H2O ⇌ Glycine + L-leucine | cytosol | 3.4.11.2 | (ERR1022275.contigs.RAST.CDS.1377 or ERR1022275.contigs.RAST.CDS.2260) or ERR1022275.contigs.RAST.CDS.2375 or (ERR1022275.contigs.RAST.CDS.1185 or ERR1022275.contigs.RAST.CDS.1186) | -
Hydrolysis of Glycylphenylalanine | Glycylphenylalanine + H2O ⇌ Glycine + L-phenylalanine | cytosol | 3.4.11.2 | (ERR1022275.contigs.RAST.CDS.1377 or ERR1022275.contigs.RAST.CDS.2260) or ERR1022275.contigs.RAST.CDS.2375 or (ERR1022275.contigs.RAST.CDS.1185 or ERR1022275.contigs.RAST.CDS.1186) | -
Hydrolysis of Prolylglycine | Glycylproline + H2O ⇌ Glycine + L-proline | cytosol | 3.4.13.18 | (ERR1022275.contigs.RAST.CDS.1377 or ERR1022275.contigs.RAST.CDS.2260) or ERR1022275.contigs.RAST.CDS.2375 or (ERR1022275.contigs.RAST.CDS.1185 or ERR1022275.contigs.RAST.CDS.1186) | -
Hydrolysis of Glycyl-L-tyrosine | Glycyl-L-tyrosine + H2O ⇌ Glycine + L-tyrosine | cytosol | 3.4.11.23 | (ERR1022275.contigs.RAST.CDS.1377 or ERR1022275.contigs.RAST.CDS.2260) or ERR1022275.contigs.RAST.CDS.2375 or (ERR1022275.contigs.RAST.CDS.1186 or ERR1022275.contigs.RAST.CDS.1185) | -
Gly-Cys aminopeptidase | Gly-Cys + H2O → L-cysteine + Glycine | cytosol | - | (ERR1022275.contigs.RAST.CDS.2260 or ERR1022275.contigs.RAST.CDS.1377) or ERR1022275.contigs.RAST.CDS.2375 or (ERR1022275.contigs.RAST.CDS.1185 or ERR1022275.contigs.RAST.CDS.1186) | -

Genes: ERR1022275.contigs.RAST.CDS.2260, ERR1022275.contigs.RAST.CDS.1377, ERR1022275.contigs.RAST.CDS.2375, ERR1022275.contigs.RAST.CDS.1185, ERR1022275.contigs.RAST.CDS.1186

Subsystem: Peptide metabolism